Glutamate metabolism in Citrobacter sp KTE30
Subsystem of AGORA2 Citrobacter sp KTE30, a genome-scale metabolic model of Citrobacter sp KTE30, version 2.01. It holds 10 reactions and 12 genes.

reaction | equation | compartment | EC | gene rule | PMID
GLUR: glutamate racemase | D-Glutamate <-> L-glutamate | cytosol | 5.1.1.3 | WC1_RS00215 | -
ALATA_L: L-Alanine Transaminase | 2-Oxoglutarate + L-alanine <-> L-glutamate + Pyruvate | cytosol | 2.6.1.2 | - | -
GLNS: Glutamine Synthetase | ATP + L-glutamate + Ammonium -> ADP + L-glutamine + H+ + phosphate | cytosol | 6.3.1.2 | WC1_RS00700 | -
GLUN: glutaminase | L-glutamine + H2O -> L-glutamate + Ammonium | cytosol | 1.4.1.13, 1.4.7.1, 3.5.1.2, 3.5.1.38, 4.3.3.6, 6.3.4.2, 6.3.5.2, 6.3.5.4, 6.3.5.5 | WC1_RS12905 or WC1_RS16995 | -
GLUDxi: glutamate dehydrogenase (NAD) | L-glutamate + H2O + NAD+ -> 2-Oxoglutarate + H+ + NADH + Ammonium | cytosol | 1.4.1.4 | WC1_RS11435 | -
ABTA: 4-aminobutyrate transaminase | 4-Aminobutanoate + 2-Oxoglutarate -> L-glutamate + Succinic semialdehyde | cytosol | 2.6.1.19 | WC1_RS13615 or WC1_RS06435 | -
GLUDy: glutamate dehydrogenase (NADP) | L-glutamate + H2O + NADP+ <-> 2-Oxoglutarate + H+ + NADPH + Ammonium | cytosol | 1.4.1.4 | WC1_RS14205 or WC1_RS11435 | -
GLUOX: L-Glutamate:NADP+ oxidoreductase (transaminating) | 2 L-glutamate + NADP+ <-> 2-Oxoglutarate + L-glutamine + H+ + NADPH | cytosol | 1.4.1.13 | (WC1_RS03735 or WC1_RS07690) and WC1_RS03740 | -
P5CD: 1-pyrroline-5-carboxylate dehydrogenase | 1-Pyrroline-5-carboxylate + 2 H2O + NAD+ -> L-glutamate + H+ + NADH | cytosol | 1.5.1.12 | WC1_RS15705 | -
PUTA3: 1-pyrroline-5-carboxylate dehydrogenase | L-Glutamate 5-semialdehyde + H2O + NAD+ -> L-glutamate + 2 H+ + NADH | cytosol | 1.5.1.12 | WC1_RS15705 | -